Gut microbiome atlas model msp_0578: Phenylalanine metabolism
Organism: [Clostridium] sp. CAG:269 (metagenomic species pangenome msp_0578)
3 reactions.
The model file names no subsystems; reactions are grouped by the subsystem or pathway that their identifiers have in BiGG, VMH, KEGG or MetaCyc, so a group may be only a fragment of its pathway.

reaction | equation | compartment | EC | gene rule | PMID
rxn00171: acetaldehyde:NAD+ oxidoreductase (CoA-acetylating) | NAD + CoA + Acetaldehyde => NADH + Acetyl-CoA + H+ | cytosol | 1.2.1.10 | - | -
rxn00598: Succinyl-CoA:acetyl-CoA C-acyltransferase | CoA + 3-Oxoadipyl-CoA => Acetyl-CoA + Succinyl-CoA | cytosol | 2.3.1.16, 2.3.1.174 | - | -
rxn01426: S-Adenosyl-L-methionine:caffeoyl-CoA 3-O-methyltransferase | S-Adenosyl-L-methionine + Caffeoyl-CoA => S-Adenosyl-homocysteine + H+ + Feruloyl-CoA | cytosol | 2.1.1.104 | - | -